Aminobenzoate degradation in Staphylococcus aureus (strain MRSA ST398 / isolate S0385)
Subsystem of Path2Models BMID000000142353, a genome-scale metabolic model of Staphylococcus aureus (strain MRSA ST398 / isolate S0385). It holds 2 reactions and 2 genes.
The model assigns no subsystems; reactions are grouped by the KEGG pathway of their KEGG reaction, so a group may be only a fragment of its pathway. Arrows are two-way because the pipeline did not curate directions.

- H2O + 4-nitrophenyl phosphate <=> H(+) + 4-nitrophenolate + phosphate in the intracellular. 4-Nitrophenyl phosphate phosphohydrolase (EC 3.1.3.1, 3.1.3.2, 3.1.3.41), encoded by SAPIG2676.
- H2O + Benzoyl phosphate <=> 2 H(+) + benzoate + phosphate in the intracellular. Benzoyl phosphate phosphohydrolase (EC 3.6.1.7), encoded by SAPIG1406.

Genes: SAPIG2676, SAPIG1406